D-Glutamine and D-glutamate metabolism in Staphylococcus capitis
Subsystem of 29388.310 (emmamglass/ProbioticsAndWomensHealth), a genome-scale metabolic model of Staphylococcus capitis. It holds 3 reactions and 4 genes.
The model file names no subsystems; reactions are grouped by the subsystem or pathway that their identifiers have in BiGG, VMH, KEGG or MetaCyc, so a group may be only a fragment of its pathway.
Gene identifiers with a prefix, such as metz:METMT2_0819, appear to be sequence matches in KEGG and can belong to other species.

- UDP-MurNAc + ATP + L-Alanine → UDP-N-acetylmuramoyl-L-alanine + ADP + Phosphate + H+ in the cytosol. UDP-N-acetylmuramate:L-alanine ligase (ADP-forming) (EC 6.3.2.8), encoded by metz:METMT2_0819 or scap:AYP1020_1020.
- UDP-N-acetylmuramoyl-L-alanine + ATP + D-Glutamate → UDP-N-acetylmuramoyl-L-alanyl-D-glutamate + ADP + Phosphate + H+ in the cytosol. UDP-N-acetylmuramoyl-L-alanine:D-glutamate ligase(ADP-forming) (EC 6.3.2.9), encoded by scap:AYP1020_0491.
- L-Glutamate ⇌ D-Glutamate in the cytosol. Glutamate Racemase (EC 5.1.1.3), encoded by scap:AYP1020_0475.